One subsystem of AGORA2 Escherichia coli KTE13, a genome-scale metabolic model of Escherichia coli KTE13, version 2.01: 4 reactions and 2 genes.

1. Coniferyl aldehyde:NADP oxidoreductase
   Coniferaldehyde + Water + Nicotinamide adenine dinucleotide phosphate <=> Ferulate + 2 proton + Nicotinamide adenine dinucleotide phosphate - reduced  (cytosol)
   Genes: WP_000173200.1 or WAY_RS17095

2. Coniferyl aldehyde:NAD oxidoreductase
   Coniferaldehyde + Water + Nicotinamide adenine dinucleotide <=> Ferulate + 2 proton + Nicotinamide adenine dinucleotide - reduced  (cytosol)
   Genes: WAY_RS17095 or WP_000173200.1

3. sinapoyl aldehyde:NADP oxidoreductase
   Water + Nicotinamide adenine dinucleotide phosphate + Sinapaldehyde <=> 2 proton + Nicotinamide adenine dinucleotide phosphate - reduced + Sinapate  (cytosol)
   Genes: WAY_RS17095 or WP_000173200.1

4. sinapoyl aldehyde:NAD oxidoreductase
   Water + Nicotinamide adenine dinucleotide + Sinapaldehyde <=> 2 proton + Nicotinamide adenine dinucleotide - reduced + Sinapate  (cytosol)
   Genes: WAY_RS17095 or WP_000173200.1

Subsystem: Phenylpropanoid biosynthesis